Organism: Mus musculus
Category: Metabolic

Description:
A triglyceride (TG, triacylglycerol, TAG, or triacylglyceride) is an ester derived from glycerol and three fatty acids. Triglycerides are the main constituents of body fat in humans and other animals, as well as vegetable fat. They are also present in the blood to enable the bidirectional transference of adipose fat and blood glucose from the liver, and are a major component of human skin oils (Wikipedia). De novo biosynthesis of triglycerides is also known as the phosphatidic acid pathway, and it is mainly associated with the liver and adipose tissue. All membrane-localized enzymes are coloured dark green in the image. First, dihydroxyacetone phosphate (or glycerone phosphate) from glycolysis is used by the cytosolic enzyme glycerol-3-phosphate dehydrogenase [NAD(+)] to synthesize sn-glycerol 3-phosphate. Second, the mitochondrial outer membrane enzyme glycerol-3-phosphate acyltransferase esterifies an acyl-group to the sn-1 position of sn-glycerol 3-phosphate to form 1-acyl-sn-glycerol 3-phosphate (lysophosphatidic acid or LPA). The next three steps are localized to the endoplasmic reticulum membrane. The enzyme 1-acyl-sn-glycerol-3-phosphate acyltransferase converts LPA into phosphatidic acid (1,2-diacyl-sn-glycerol 3-phosphate) by esterifying an acyl-group to the sn-2 position of the glycerol backbone. Next, magnesium-dependent phosphatidate phosphatase catalyzes the conversion of phosphatidic acid into diacylglycerol. Last, the enzyme diacylglycerol O-acyltransferase synthesizes triacylglycerol from diacylglycerol and a fatty acyl-CoA.

Steps:
1. NADH + Dihydroxyacetone phosphate + Hydrogen Ion => NAD + Glycerol 3-phosphate; catalyst: Glycerol-3-phosphate dehydrogenase [NAD(+)], cytoplasmic (Gpd1)
2. Octanoyl-CoA + Glycerol 3-phosphate => Coenzyme A + LPA(8:0/0:0); catalyst: Glycerol-3-phosphate acyltransferase 1, mitochondrial (Gpam)
3. Transport: LPA(8:0/0:0) [Mitochondrial Outer Membrane] => LPA(8:0/0:0) [Endoplasmic Reticulum Membrane]
4. LPA(8:0/0:0) + Tridecanoyl-CoA => Coenzyme A + PA(8:0/13:0); catalyst: 1-acyl-sn-glycerol-3-phosphate acyltransferase beta (Agpat2)
5. Water + PA(8:0/13:0) => DG(8:0/13:0/0:0) + Phosphate; catalyst: Phosphatidate phosphatase LPIN1 (Lpin1)
6. DG(8:0/13:0/0:0) + Pentadecanoyl-CoA => Coenzyme A + TG(8:0/13:0/15:0); catalyst: Diacylglycerol O-acyltransferase 1 (Dgat1)

Linked pathways:
Glycolysis via Dihydroxyacetone phosphate

Proteins:
Diacylglycerol O-acyltransferase 1 (Dgat1, Q9Z2A7); Glycerol-3-phosphate acyltransferase 1, mitochondrial (Gpam, Q61586); Phosphatidate phosphatase LPIN1 (Lpin1, Q91ZP3); 1-acyl-sn-glycerol-3-phosphate acyltransferase beta (Agpat2, Q8K3K7); Glycerol-3-phosphate dehydrogenase [NAD(+)], cytoplasmic (Gpd1, P13707)

Metabolites:
Coenzyme A; DG(8:0/13:0/0:0); Dihydroxyacetone phosphate; Glycerol 3-phosphate; Hydrogen Ion; LPA(8:0/0:0); NAD; NADH; Octanoyl-CoA; PA(8:0/13:0); Pentadecanoyl-CoA; Phosphate; TG(8:0/13:0/15:0); Tridecanoyl-CoA; Water

Pathway: De Novo Triacylglycerol Biosynthesis TG(8:0/13:0/15:0) (SMP0101141, PW102181)